Microbial metabolism in diverse environments - Francisella adeliensis
KEGG pathway fad01120
Organism: Francisella adeliensis (Prokaryotes > Bacteria > other Gammaproteobacteria > Francisella)
The steps and any description are KEGG's general ones. This genome's genes are matched to them by orthology.
Class: Pathway map

[Pentose phosphate pathway, non-oxidative phase, fructose-6P => ribose-5P (module M00007, complete in this genome)]
(1) D-Fructose 6-phosphate + D-Glyceraldehyde 3-phosphate <=> D-Erythrose 4-phosphate + D-Xylulose 5-phosphate (R01067, EC 2.2.1.1). Catalysed by transketolase: tkt (CDH04_07655).
(2) D-Erythrose 4-phosphate + D-Fructose 6-phosphate <=> Sedoheptulose 7-phosphate + D-Glyceraldehyde 3-phosphate. Sedoheptulose 7-phosphate + D-Glyceraldehyde 3-phosphate <=> D-Erythrose 4-phosphate + D-Fructose 6-phosphate (R08575, EC 2.2.1.2). Catalysed by transaldolase: CDH04_02935.
(3) Sedoheptulose 7-phosphate + D-Glyceraldehyde 3-phosphate <=> D-Ribose 5-phosphate + D-Xylulose 5-phosphate (R01641, EC 2.2.1.1). Catalysed by transketolase: tkt.
(4) D-Xylulose 5-phosphate <=> D-Ribulose 5-phosphate. D-Ribulose 5-phosphate <=> D-Xylulose 5-phosphate (R01529, EC 5.1.3.1). Catalysed by ribulose-phosphate 3-epimerase: rpe (CDH04_04365).
(5) D-Ribulose 5-phosphate <=> D-Ribose 5-phosphate. Reaction R01056. No gene is listed for this step.

[Phosphate acetyltransferase-acetate kinase pathway, acetyl-CoA => acetate (module M00579, complete in this genome)]
(1) Acetyl-CoA <=> Acetyl phosphate. Acetyl-CoA + Orthophosphate <=> CoA + Acetyl phosphate (R00230, EC 2.3.1.8). Catalysed by phosphate acetyltransferase: CDH04_09090.
(2) Acetyl phosphate <=> Acetate. ATP + Acetate <=> ADP + Acetyl phosphate (R00315, EC 2.7.2.1). Catalysed by acetate kinase: CDH04_09095.

[CAM (Crassulacean acid metabolism), dark (module M00168, complete in this genome)]
(1) Phosphoenolpyruvate + CO2 <=> Oxaloacetate. Orthophosphate + Oxaloacetate <=> H2O + Phosphoenolpyruvate + CO2 (R00345, EC 4.1.1.31). Catalysed by phosphoenolpyruvate carboxylase: CDH04_03440.
(2) Oxaloacetate <=> (S)-Malate. (S)-Malate + NAD+ <=> Oxaloacetate + NADH + H+ (R00342, EC 1.1.1.37). Catalysed by malate dehydrogenase: CDH04_05670.

[Reductive pentose phosphate cycle (Calvin cycle) (module M00165, partly present)]
(1) CO2 + D-Ribulose 1,5-bisphosphate <=> 3-Phospho-D-glycerate. Reaction R00024. No gene is listed for this step.
(2) 3-Phospho-D-glycerate <=> 3-Phospho-D-glyceroyl phosphate. ATP + 3-Phospho-D-glycerate <=> ADP + 3-Phospho-D-glyceroyl phosphate (R01512, EC 2.7.2.3). Catalysed by phosphoglycerate kinase: pgk (CDH04_07645).
(3) 3-Phospho-D-glyceroyl phosphate <=> D-Glyceraldehyde 3-phosphate. D-Glyceraldehyde 3-phosphate + Orthophosphate + NAD+ <=> 3-Phospho-D-glyceroyl phosphate + NADH + H+ (R01061, EC 1.2.1.12). Catalysed by glyceraldehyde 3-phosphate dehydrogenase (phosphorylating): gap (CDH04_07650).
(4) D-Glyceraldehyde 3-phosphate <=> Glycerone phosphate (R01015, EC 5.3.1.1). Catalysed by triosephosphate isomerase (TIM): CDH04_08975.
(5) D-Glyceraldehyde 3-phosphate + Glycerone phosphate <=> D-Fructose 1,6-bisphosphate. D-Fructose 1,6-bisphosphate <=> Glycerone phosphate + D-Glyceraldehyde 3-phosphate (R01068, EC 4.1.2.13). Catalysed by fructose-bisphosphate aldolase, class II: CDH04_07635.
(6) D-Fructose 1,6-bisphosphate <=> D-Fructose 6-phosphate. D-Fructose 1,6-bisphosphate + H2O <=> D-Fructose 6-phosphate + Orthophosphate (R00762, EC 3.1.3.11). Catalysed by fructose-1,6-bisphosphatase II: glpX (CDH04_07510).
(7) D-Fructose 6-phosphate + D-Glyceraldehyde 3-phosphate <=> D-Erythrose 4-phosphate + D-Xylulose 5-phosphate. Reaction R01067 (tkt), as in step 1 of module M00007.
(8) D-Erythrose 4-phosphate + Glycerone phosphate <=> Sedoheptulose 1,7-bisphosphate. Sedoheptulose 1,7-bisphosphate <=> Glycerone phosphate + D-Erythrose 4-phosphate (R01829, EC 4.1.2.13). Catalysed by fructose-bisphosphate aldolase, class II: CDH04_07635.
(9) From the product of step 7: D-Erythrose 4-phosphate + D-Fructose 6-phosphate <=> Sedoheptulose 7-phosphate + D-Glyceraldehyde 3-phosphate. Reaction R08575 (CDH04_02935), as in step 2 of module M00007.
(10) From the product of step 8: Sedoheptulose 1,7-bisphosphate <=> Sedoheptulose 7-phosphate. Reaction R01845. No gene is listed for this step.
(11) Sedoheptulose 7-phosphate + D-Glyceraldehyde 3-phosphate <=> D-Ribose 5-phosphate + D-Xylulose 5-phosphate. Reaction R01641 (tkt), as in step 3 of module M00007.
(12) D-Ribose 5-phosphate <=> D-Ribulose 5-phosphate. Reaction R01056. No gene is listed for this step.
(13) From the product of step 11: D-Xylulose 5-phosphate <=> D-Ribulose 5-phosphate. Reaction R01529 (rpe), as in step 4 of module M00007.
(14) D-Ribulose 5-phosphate <=> D-Ribulose 1,5-bisphosphate. Reaction R01523. No gene is listed for this step.

[Reductive citrate cycle (Arnon-Buchanan cycle) (module M00173, partly present)]
(1) Acetyl-CoA <=> Pyruvate. Reaction R01196 or R10866. No gene is listed for this step.
(2) Pyruvate <=> Phosphoenolpyruvate. ATP + Pyruvate + Orthophosphate <=> AMP + Phosphoenolpyruvate + Diphosphate (R00206, EC 2.7.9.1). Catalysed by pyruvate, orthophosphate dikinase: CDH04_00915.
(3) Phosphoenolpyruvate <=> Oxaloacetate. Reaction R00345 (CDH04_03440), as in step 1 of module M00168.
(4) Oxaloacetate <=> (S)-Malate. Reaction R00342 (CDH04_05670), as in step 2 of module M00168.
(5) (S)-Malate <=> Fumarate. (S)-Malate <=> Fumarate + H2O (R01082, EC 4.2.1.2). Catalysed by fumarate hydratase, class I: CDH04_08195; fumarate hydratase, class II: fumC (CDH04_00165).
(6) Fumarate <=> Succinate. Quinone + Succinate <=> Hydroquinone + Fumarate (R02164, EC 1.3.5.1). Catalysed by succinate dehydrogenase flavoprotein subunit: sdhA (CDH04_09005); succinate dehydrogenase iron-sulfur subunit: sdhB (CDH04_09000); succinate dehydrogenase cytochrome b subunit: sdhC (CDH04_09015); succinate dehydrogenase membrane anchor subunit: sdhD (CDH04_09010).
(7) Succinate <=> Succinyl-CoA. ATP + Succinate + CoA <=> ADP + Orthophosphate + Succinyl-CoA (R00405, EC 6.2.1.5). Catalysed by succinyl-CoA synthetase alpha subunit: CDH04_03675; succinyl-CoA synthetase beta subunit: CDH04_03680.
(8) Succinyl-CoA <=> 2-Oxoglutarate. Reaction R01197. No gene is listed for this step.
(9) 2-Oxoglutarate <=> Isocitrate. Isocitrate + NADP+ <=> 2-Oxoglutarate + CO2 + NADPH + H+ (R00267, EC 1.1.1.42). Catalysed by isocitrate dehydrogenase: CDH04_02650.
(10) Isocitrate <=> cis-Aconitate. Isocitrate <=> cis-Aconitate + H2O (R01900, EC 4.2.1.3). Catalysed by aconitate hydratase A / 2-methylisocitrate dehydratase: acnA (CDH04_00290).
(11) cis-Aconitate <=> Citrate. Citrate <=> cis-Aconitate + H2O (R01325, EC 4.2.1.3). Catalysed by aconitate hydratase A / 2-methylisocitrate dehydratase: acnA.
(12) Citrate <=> (3S)-Citryl-CoA. Reaction R01322. No gene is listed for this step.
(13) (3S)-Citryl-CoA <=> Oxaloacetate + Acetyl-CoA. Reaction R00354. No gene is listed for this step.

[Pentose phosphate pathway (Pentose phosphate cycle) (module M00004, partly present)]
(1) beta-D-Glucose 6-phosphate <=> D-Glucono-1,5-lactone 6-phosphate. Reaction R02736 or R10907. No gene is listed for this step.
(2) D-Glucono-1,5-lactone 6-phosphate <=> 6-Phospho-D-gluconate. Reaction R02035. No gene is listed for this step.
(3) 6-Phospho-D-gluconate <=> D-Ribulose 5-phosphate. Reaction R01528 or R10221. No gene is listed for this step.
(4) D-Ribulose 5-phosphate <=> D-Xylulose 5-phosphate. Reaction R01529 (rpe), as in step 4 of module M00007.
(5) From the product of step 3: D-Ribulose 5-phosphate <=> D-Ribose 5-phosphate. Reaction R01056. No gene is listed for this step.
(6) D-Ribose 5-phosphate + D-Xylulose 5-phosphate <=> Sedoheptulose 7-phosphate + D-Glyceraldehyde 3-phosphate. Reaction R01641 (tkt), as in step 3 of module M00007.
(7) Sedoheptulose 7-phosphate + D-Glyceraldehyde 3-phosphate <=> D-Erythrose 4-phosphate + D-Fructose 6-phosphate. Reaction R08575 (CDH04_02935), as in step 2 of module M00007.
(8) D-Erythrose 4-phosphate + D-Xylulose 5-phosphate <=> D-Fructose 6-phosphate + D-Glyceraldehyde 3-phosphate. Reaction R01067 (tkt), as in step 1 of module M00007.
(9) D-Fructose 6-phosphate <=> alpha-D-Glucose 6-phosphate. alpha-D-Glucose 6-phosphate <=> D-Fructose 6-phosphate (R13199, EC 5.3.1.9). Catalysed by glucose-6-phosphate isomerase: CDH04_04115.
(10) alpha-D-Glucose 6-phosphate <=> beta-D-Glucose 6-phosphate (R02739, EC 5.3.1.9). Catalysed by glucose-6-phosphate isomerase: CDH04_04115.

[Semi-phosphorylative Entner-Doudoroff pathway, gluconate => glycerate-3P (module M00308, partly present)]
(1) D-Gluconic acid <=> 2-Dehydro-3-deoxy-D-gluconate. Reaction R01538. No gene is listed for this step.
(2) 2-Dehydro-3-deoxy-D-gluconate <=> 2-Dehydro-3-deoxy-6-phospho-D-gluconate. ATP + 2-Dehydro-3-deoxy-D-gluconate <=> ADP + 2-Dehydro-3-deoxy-6-phospho-D-gluconate (R01541, EC 2.7.1.45). Catalysed by 2-dehydro-3-deoxygluconokinase: CDH04_02145.
(3) 2-Dehydro-3-deoxy-6-phospho-D-gluconate <=> D-Glyceraldehyde 3-phosphate + Pyruvate (R05605, EC 4.1.2.14). Catalysed by 2-dehydro-3-deoxyphosphogluconate aldolase / (4S)-4-hydroxy-2-oxoglutarate aldolase: CDH04_02150.
(4) D-Glyceraldehyde 3-phosphate <=> 3-Phospho-D-glyceroyl phosphate. Reaction R01061 (gap), as in step 3 of module M00165.
(5) 3-Phospho-D-glyceroyl phosphate <=> 3-Phospho-D-glycerate. Reaction R01512 (pgk), as in step 2 of module M00165.

[Ectoine biosynthesis, aspartate => ectoine (module M00033, partly present)]
(1) L-Aspartate <=> 4-Phospho-L-aspartate. ATP + L-Aspartate <=> ADP + 4-Phospho-L-aspartate (R00480, EC 2.7.2.4). Catalysed by aspartate kinase: CDH04_01405, CDH04_04795; bifunctional aspartokinase / homoserine dehydrogenase 1: CDH04_07980.
(2) 4-Phospho-L-aspartate <=> L-Aspartate 4-semialdehyde. L-Aspartate 4-semialdehyde + Orthophosphate + NADP+ <=> 4-Phospho-L-aspartate + NADPH + H+ (R02291, EC 1.2.1.11). Catalysed by aspartate-semialdehyde dehydrogenase: asd (CDH04_01410).
(3) L-Aspartate 4-semialdehyde <=> L-2,4-Diaminobutanoate. L-Glutamate + L-Aspartate 4-semialdehyde <=> 2-Oxoglutarate + L-2,4-Diaminobutanoate (R06977, EC 2.6.1.76). Catalysed by diaminobutyrate-2-oxoglutarate transaminase: CDH04_04800.
(4) L-2,4-Diaminobutanoate <=> N(gamma)-Acetyldiaminobutyrate. Reaction R06978. No gene is listed for this step.
(5) N(gamma)-Acetyldiaminobutyrate <=> Ectoine. Reaction R06979. No gene is listed for this step.

[Further reactions]
Acetyl-CoA <=> Malonyl-CoA. ATP + Acetyl-CoA + HCO3- <=> ADP + Orthophosphate + Malonyl-CoA (R00742, EC 6.4.1.2). Catalysed by acetyl-CoA carboxylase, biotin carboxylase subunit: accC (CDH04_06755); acetyl-CoA carboxylase carboxyl transferase subunit alpha: CDH04_03715; acetyl-CoA carboxylase carboxyl transferase subunit beta: CDH04_02015; acetyl-CoA carboxylase biotin carboxyl carrier protein: accB (CDH04_06750).
(S)-3-Hydroxybutanoyl-CoA <=> Acetoacetyl-CoA. (S)-3-Hydroxybutanoyl-CoA + NAD+ <=> Acetoacetyl-CoA + NADH + H+ (R01975, EC 1.1.1.35). Catalysed by 3-hydroxyacyl-CoA dehydrogenase: CDH04_02630.
Acetoacetyl-CoA <=> Acetyl-CoA. 2 Acetyl-CoA <=> CoA + Acetoacetyl-CoA (R00238, EC 2.3.1.16). Catalysed by acetyl-CoA acyltransferase: CDH04_02625.
Oxaloacetate + Acetyl-CoA <=> Citrate. Citrate + CoA <=> Acetyl-CoA + H2O + Oxaloacetate (R00351, EC 2.3.3.1). Catalysed by citrate synthase: CDH04_09020.
Isocitrate <=> Oxalosuccinate. Isocitrate + NADP+ <=> Oxalosuccinate + NADPH + H+ (R01899, EC 1.1.1.42). Catalysed by isocitrate dehydrogenase: CDH04_02650.
Oxalosuccinate <=> 2-Oxoglutarate. Oxalosuccinate <=> 2-Oxoglutarate + CO2 (R00268, EC 1.1.1.42). Catalysed by isocitrate dehydrogenase: CDH04_02650.
2-Oxoglutarate <=> L-Glutamate. L-Glutamate + NADP+ + H2O <=> 2-Oxoglutarate + Ammonia + NADPH + H+ (R00248, EC 1.4.1.4). Catalysed by glutamate dehydrogenase (NADP+): CDH04_05690.
5-Oxopentanoate <=> Glutarate. 5-Oxopentanoate + NAD+ + H2O <=> Glutarate + NADH + H+ (R02401, EC 1.2.1.20). Catalysed by succinate-semialdehyde dehydrogenase / glutarate-semialdehyde dehydrogenase: gabD (CDH04_09080).
L-2-Aminoadipate 6-semialdehyde <=> L-2-Aminoadipate (R13037). Catalysed by L-aminoadipate-semialdehyde dehydrogenase: CDH04_05570.
Glycine <=> L-Serine. 5,10-Methylenetetrahydrofolate + Glycine + H2O <=> Tetrahydrofolate + L-Serine (R00945, EC 2.1.2.1). Catalysed by glycine hydroxymethyltransferase: glyA (CDH04_06285).
D-Glycerate <=> 2-Phospho-D-glycerate. D-Glycerate + ATP <=> 2-Phospho-D-glycerate + ADP (R08572, EC 2.7.1.165). Catalysed by glycerate 2-kinase: CDH04_04170.
2-Phospho-D-glycerate <=> Phosphoenolpyruvate. 2-Phospho-D-glycerate <=> Phosphoenolpyruvate + H2O (R00658, EC 4.2.1.11). Catalysed by enolase 1/2/3: CDH04_06140.
3-Oxoadipyl-CoA <=> Succinyl-CoA. Succinyl-CoA + Acetyl-CoA <=> CoA + 3-Oxoadipyl-CoA (R00829, EC 2.3.1.16). Catalysed by acetyl-CoA acyltransferase: CDH04_02625.
Acetate <=> Acetyl-CoA. ATP + Acetate + CoA <=> AMP + Diphosphate + Acetyl-CoA (R00235, EC 6.2.1.1). Catalysed by acetyl-CoA synthetase: acs (CDH04_03195).
10-Formyltetrahydrofolate <=> 5,10-Methenyltetrahydrofolate. 5,10-Methenyltetrahydrofolate + H2O <=> 10-Formyltetrahydrofolate + H+ (R01655, EC 3.5.4.9). Catalysed by methylenetetrahydrofolate dehydrogenase (NADP+) / methenyltetrahydrofolate cyclohydrolase: CDH04_07280.
5,10-Methenyltetrahydrofolate <=> 5,10-Methylenetetrahydrofolate. 5,10-Methylenetetrahydrofolate + NADP+ <=> 5,10-Methenyltetrahydrofolate + NADPH (R01220, EC 1.5.1.5). Catalysed by methylenetetrahydrofolate dehydrogenase (NADP+) / methenyltetrahydrofolate cyclohydrolase: CDH04_07280.
L-Lysine <=> Cadaverine. L-Lysine <=> Cadaverine + CO2 (R00462, EC 4.1.1.18). Catalysed by lysine decarboxylase: CDH04_07890.
(2R)-3-Sulfolactate <=> 3-Sulfopyruvate. (2R)-3-Sulfolactate + NAD+ <=> 3-Sulfopyruvate + NADH + H+ (R07136, EC 1.1.1.37). Catalysed by malate dehydrogenase: CDH04_05670.
D-Galacturonate <=> D-Tagaturonate (R01983, EC 5.3.1.12). Catalysed by glucuronate isomerase: CDH04_02155.
3-Oxopropanoate <=> Acetyl-CoA. 3-Oxopropanoate + CoA + NAD+ <=> Acetyl-CoA + CO2 + NADH + H+ (R00705, EC 1.2.1.18, 1.2.1.27). Catalysed by malonate-semialdehyde dehydrogenase (acetylating) / methylmalonate-semialdehyde dehydrogenase: mmsA (CDH04_00055).
3-Oxopropanoate <=> Acetyl-CoA. 3-Oxopropanoate + CoA + NADP+ <=> Acetyl-CoA + CO2 + NADPH + H+ (R00706, EC 1.2.1.18). Catalysed by malonate-semialdehyde dehydrogenase (acetylating) / methylmalonate-semialdehyde dehydrogenase: mmsA.
Oxaloacetate <=> Phosphoenolpyruvate. ATP + Oxaloacetate <=> ADP + Phosphoenolpyruvate + CO2 (R00341, EC 4.1.1.49). Catalysed by phosphoenolpyruvate carboxykinase (ATP): CDH04_07495.
(Z)-But-2-ene-1,2,3-tricarboxylate <=> (2S,3R)-3-Hydroxybutane-1,2,3-tricarboxylate. (2S,3R)-3-Hydroxybutane-1,2,3-tricarboxylate <=> (Z)-But-2-ene-1,2,3-tricarboxylate + H2O (R04425, EC 4.2.1.99). Catalysed by aconitate hydratase A / 2-methylisocitrate dehydratase: acnA.
Acetaldehyde <=> Acetate. Acetaldehyde + NAD+ + H2O <=> Acetate + NADH + H+ (R00710, EC 1.2.1.3). Catalysed by aldehyde dehydrogenase (NAD+): CDH04_09380.
Pyruvate <=> Phosphoenolpyruvate. ATP + Pyruvate <=> ADP + Phosphoenolpyruvate (R00200, EC 2.7.1.40). Catalysed by pyruvate kinase: pyk (CDH04_07640).
Pyruvate <=> Acetyl-CoA. Pyruvate + CoA + NAD+ <=> Acetyl-CoA + CO2 + NADH + H+ (R00209, EC 1.2.1.104). Catalysed by pyruvate dehydrogenase E1 component: aceE (CDH04_02505); dihydrolipoyl dehydrogenase: lpdA (CDH04_02515); pyruvate dehydrogenase E2 component (dihydrolipoyllysine-residue acetyltransferase): aceF (CDH04_02510).
Succinate semialdehyde <=> Succinate. Succinate semialdehyde + NAD+ + H2O <=> Succinate + NADH + H+ (R00713, EC 1.2.1.16). Catalysed by succinate-semialdehyde dehydrogenase / glutarate-semialdehyde dehydrogenase: gabD.
Succinate semialdehyde <=> Succinate. Succinate semialdehyde + NADP+ + H2O <=> Succinate + NADPH + H+ (R00714, EC 1.2.1.16, 1.2.1.79). Catalysed by succinate-semialdehyde dehydrogenase / glutarate-semialdehyde dehydrogenase: gabD.
2-Oxoglutarate <=> Succinyl-CoA. 2-Oxoglutarate + CoA + NAD+ <=> Succinyl-CoA + CO2 + NADH + H+ (R08549, EC 1.2.1.105). Catalysed by 2-oxoglutarate dehydrogenase E1 component: CDH04_08995; dihydrolipoyl dehydrogenase: lpdA; 2-oxoglutarate dehydrogenase E2 component (dihydrolipoamide succinyltransferase): CDH04_08990.
L-Glutamate <=> 4-Aminobutanoate. L-Glutamate <=> 4-Aminobutanoate + CO2 (R00261, EC 4.1.1.15). Catalysed by glutamate decarboxylase: CDH04_09045.
L-Glutamate <=> L-Glutamyl-tRNA(Glu). tRNA(Glu) + L-Glutamate + ATP <=> L-Glutamyl-tRNA(Glu) + Diphosphate + AMP (R05578, EC 6.1.1.17). Catalysed by glutamyl-tRNA synthetase: CDH04_00250.
L-Glutamyl-tRNA(Glu) <=> (S)-4-Amino-5-oxopentanoate. L-Glutamyl-tRNA(Glu) + NADPH + H+ <=> (S)-4-Amino-5-oxopentanoate + tRNA(Glu) + NADP+ (R04109, EC 1.2.1.70). Catalysed by glutamyl-tRNA reductase: CDH04_02580.
(S)-4-Amino-5-oxopentanoate <=> 5-Aminolevulinate. 5-Aminolevulinate <=> (S)-4-Amino-5-oxopentanoate (R02272, EC 5.4.3.8). Catalysed by glutamate-1-semialdehyde 2,1-aminomutase: hemL (CDH04_04910).
5-Aminolevulinate <=> Porphobilinogen. 2 5-Aminolevulinate <=> Porphobilinogen + 2 H2O (R00036, EC 4.2.1.24). Catalysed by porphobilinogen synthase: CDH04_07445.
Porphobilinogen <=> Hydroxymethylbilane. 4 Porphobilinogen + H2O <=> Hydroxymethylbilane + 4 Ammonia (R00084, EC 2.5.1.61). Catalysed by hydroxymethylbilane synthase: CDH04_01615.
Hydroxymethylbilane <=> Uroporphyrinogen III. Hydroxymethylbilane <=> Uroporphyrinogen III + H2O (R03165, EC 4.2.1.75). Catalysed by uroporphyrinogen-III synthase: CDH04_07870.
3-Phospho-D-glycerate <=> 3-Phosphonooxypyruvate. 3-Phospho-D-glycerate + NAD+ <=> 3-Phosphonooxypyruvate + NADH + H+ (R01513, EC 1.1.1.95). Catalysed by D-3-phosphoglycerate dehydrogenase / 2-oxoglutarate reductase: CDH04_04210.
D-Ribose 5-phosphate <=> 5-Phospho-alpha-D-ribose 1-diphosphate. ATP + D-Ribose 5-phosphate <=> AMP + 5-Phospho-alpha-D-ribose 1-diphosphate (R01049, EC 2.7.6.1). Catalysed by ribose-phosphate pyrophosphokinase: CDH04_06785.
L-Serine <=> O-Acetyl-L-serine. L-Serine + Acetyl-CoA <=> O-Acetyl-L-serine + CoA (R00586, EC 2.3.1.30). Catalysed by serine O-acetyltransferase: CDH04_03955, CDH04_09385.
Hydrogen sulfide + O-Acetyl-L-serine <=> Acetate + L-Cysteine. O-Acetyl-L-serine + Hydrogen sulfide <=> L-Cysteine + Acetate (R00897, EC 2.5.1.47). Catalysed by cysteine synthase: cysK (CDH04_03950).
L-Serine <=> 5,10-Methylenetetrahydromethanopterin. L-Serine + 5,6,7,8-Tetrahydromethanopterin <=> 5,10-Methylenetetrahydromethanopterin + Glycine + H2O (R09099, EC 2.1.2.1). Catalysed by glycine hydroxymethyltransferase: glyA.
2-Phospho-D-glycerate <=> 3-Phospho-D-glycerate (R01518, EC 5.4.2.12). Catalysed by 2,3-bisphosphoglycerate-independent phosphoglycerate mutase: CDH04_07580.
alpha-D-Glucose 6-phosphate <=> beta-D-Fructose 6-phosphate (R02740, EC 5.3.1.9). Catalysed by glucose-6-phosphate isomerase: CDH04_04115.
S-(Hydroxymethyl)glutathione <=> S-Formylglutathione. S-(Hydroxymethyl)glutathione + NAD+ <=> S-Formylglutathione + NADH + H+ (R06983, EC 1.1.1.284). Catalysed by S-(hydroxymethyl)glutathione dehydrogenase / alcohol dehydrogenase: CDH04_03565.
L-Aspartate 4-semialdehyde <=> (2S,4S)-4-Hydroxy-2,3,4,5-tetrahydrodipicolinate. L-Aspartate 4-semialdehyde + Pyruvate <=> (2S,4S)-4-Hydroxy-2,3,4,5-tetrahydrodipicolinate + H2O (R10147, EC 4.3.3.7). Catalysed by 4-hydroxy-tetrahydrodipicolinate synthase: CDH04_01395.
L-2,4-Diaminobutanoate <=> 1,3-Diaminopropane. L-2,4-Diaminobutanoate <=> 1,3-Diaminopropane + CO2 (R07650, EC 4.1.1.86). Catalysed by L-2,4-diaminobutyrate decarboxylase: CDH04_04805.
3-Hydroxypimeloyl-CoA <=> 3-Oxopimeloyl-CoA. 3-Hydroxypimeloyl-CoA + NAD+ <=> 3-Oxopimeloyl-CoA + NADH + H+ (R05305, EC 1.1.1.35). Catalysed by 3-hydroxyacyl-CoA dehydrogenase: CDH04_02630.
3-Oxopimeloyl-CoA <=> Glutaryl-CoA. 3-Oxopimeloyl-CoA + CoA <=> Glutaryl-CoA + Acetyl-CoA (R05586, EC 2.3.1.16). Catalysed by acetyl-CoA acyltransferase: CDH04_02625.
Ammonia <=> L-Glutamine. ATP + L-Glutamate + Ammonia <=> ADP + Orthophosphate + L-Glutamine (R00253, EC 6.3.1.2). Catalysed by glutamine synthetase: CDH04_07055, CDH04_08090.
Allantoate <=> (S)-Ureidoglycine. Allantoate + H2O <=> (S)-Ureidoglycine + Ammonia + CO2 (R02423, EC 3.5.3.9). Catalysed by allantoate deiminase: CDH04_00260.
Thiosulfate <=> Sulfite. Thiosulfate + Cyanide ion <=> Sulfite + Thiocyanate (R01931, EC 2.8.1.1). Catalysed by thiosulfate/3-mercaptopyruvate sulfurtransferase: CDH04_00965.
D-Glucose 1-phosphate <=> UDP-glucose. UTP + D-Glucose 1-phosphate <=> Diphosphate + UDP-glucose (R00289, EC 2.7.7.9). Catalysed by UTP--glucose-1-phosphate uridylyltransferase: galU (CDH04_03190).
O-Phospho-L-serine <=> L-Serine. O-Phospho-L-serine + H2O <=> L-Serine + Orthophosphate (R00582, EC 3.1.3.3). Catalysed by phosphoserine phosphatase: CDH04_06625.
(R)-Lactate <=> Pyruvate. (R)-Lactate + NAD+ <=> Pyruvate + NADH + H+ (R00704, EC 1.1.1.28). Catalysed by D-lactate dehydrogenase: CDH04_00025.
Ethanol <=> Acetaldehyde. Ethanol + NAD+ <=> Acetaldehyde + NADH + H+ (R00754, EC 1.1.1.1). Catalysed by S-(hydroxymethyl)glutathione dehydrogenase / alcohol dehydrogenase: CDH04_03565.
D-Fructose 1-phosphate <=> Glycerone phosphate. D-Fructose 1-phosphate <=> Glycerone phosphate + D-Glyceraldehyde (R02568, EC 4.1.2.13). Catalysed by fructose-bisphosphate aldolase, class II: CDH04_07635.
alpha-D-Glucose <=> beta-D-Glucose (R01602, EC 5.1.3.3). Catalysed by aldose 1-epimerase: CDH04_05875.
beta-D-Glucose <=> beta-D-Glucose 6-phosphate. ATP + beta-D-Glucose <=> ADP + beta-D-Glucose 6-phosphate (R01600, EC 2.7.1.2). Catalysed by glucokinase: glk (CDH04_01805); glucokinase: CDH04_06150.
alpha-D-Glucose <=> alpha-D-Glucose 6-phosphate. ATP + alpha-D-Glucose <=> ADP + alpha-D-Glucose 6-phosphate (R01786, EC 2.7.1.2). Catalysed by glucokinase: glk; glucokinase: CDH04_06150.
D-Glucose 1-phosphate <=> alpha-D-Glucose 6-phosphate (R00959, EC 5.4.2.2). Catalysed by phosphoglucomutase: CDH04_05010.
D-Glucuronate <=> D-Fructuronate (R01482, EC 5.3.1.12). Catalysed by glucuronate isomerase: CDH04_02155.
L-Homoserine <=> O-Phospho-L-homoserine. ATP + L-Homoserine <=> ADP + O-Phospho-L-homoserine (R01771, EC 2.7.1.39). Catalysed by homoserine kinase: CDH04_07975.
O-Phospho-L-homoserine <=> L-Threonine. O-Phospho-L-homoserine + H2O <=> L-Threonine + Orthophosphate (R01466, EC 4.2.3.1). Catalysed by threonine synthase: thrC (CDH04_00105), CDH04_07970.
L-Threonine <=> Glycine. L-Threonine <=> Glycine + Acetaldehyde (R00751, EC 4.1.2.48). Catalysed by threonine aldolase: CDH04_05090.
L-Homoserine <=> L-Aspartate 4-semialdehyde. L-Homoserine + NAD+ <=> L-Aspartate 4-semialdehyde + NADH + H+ (R01773, EC 1.1.1.3). Catalysed by bifunctional aspartokinase / homoserine dehydrogenase 1: CDH04_07980.
L-Homoserine <=> L-Aspartate 4-semialdehyde. L-Homoserine + NADP+ <=> L-Aspartate 4-semialdehyde + NADPH + H+ (R01775, EC 1.1.1.3). Catalysed by bifunctional aspartokinase / homoserine dehydrogenase 1: CDH04_07980.
L-Homoserine <=> O-Succinyl-L-homoserine. Succinyl-CoA + L-Homoserine <=> CoA + O-Succinyl-L-homoserine (R01777, EC 2.3.1.46). Catalysed by homoserine O-succinyltransferase/O-acetyltransferase: CDH04_09520.
D-Mannonate <=> D-Fructuronate. D-Mannonate + NAD+ <=> D-Fructuronate + NADH + H+ (R02454, EC 1.1.1.57). Catalysed by fructuronate reductase: CDH04_02135.
meso-2,6-Diaminoheptanedioate <=> L-Lysine. meso-2,6-Diaminoheptanedioate <=> L-Lysine + CO2 (R00451, EC 4.1.1.20). Catalysed by diaminopimelate decarboxylase: CDH04_01385, lysA (CDH04_06390).
2-Carboxy-2,5-dihydro-5-oxofuran-2-acetate <=> 2-Oxo-2,3-dihydrofuran-5-acetate. 2-Carboxy-2,5-dihydro-5-oxofuran-2-acetate <=> 2-Oxo-2,3-dihydrofuran-5-acetate + CO2 (R03470, EC 4.1.1.44). Catalysed by 4-carboxymuconolactone decarboxylase: CDH04_06500.
7-Methyl-3-oxo-6-octenoyl-CoA <=> 5-Methylhex-4-enoyl-CoA + Acetyl-CoA. 7-Methyl-3-oxo-6-octenoyl-CoA + CoA <=> 5-Methylhex-4-enoyl-CoA + Acetyl-CoA (R08091, EC 2.3.1.16). Catalysed by acetyl-CoA acyltransferase: CDH04_02625.
5-Methyl-3-oxo-4-hexenoyl-CoA <=> 3-Methylcrotonyl-CoA. 5-Methyl-3-oxo-4-hexenoyl-CoA + CoA <=> 3-Methylcrotonyl-CoA + Acetyl-CoA (R08095, EC 2.3.1.16). Catalysed by acetyl-CoA acyltransferase: CDH04_02625.
O-Phospho-L-serine <=> 3-Phosphonooxypyruvate. O-Phospho-L-serine + 2-Oxoglutarate <=> 3-Phosphonooxypyruvate + L-Glutamate (R04173, EC 2.6.1.52). Catalysed by phosphoserine aminotransferase: CDH04_05540.
2,3,4,5-Tetrahydrodipicolinate <=> (2S,4S)-4-Hydroxy-2,3,4,5-tetrahydrodipicolinate. 2,3,4,5-Tetrahydrodipicolinate + NAD+ + H2O <=> (2S,4S)-4-Hydroxy-2,3,4,5-tetrahydrodipicolinate + NADH + H+ (R04198, EC 1.17.1.8). Catalysed by 4-hydroxy-tetrahydrodipicolinate reductase: CDH04_01400.
2,3,4,5-Tetrahydrodipicolinate <=> (2S,4S)-4-Hydroxy-2,3,4,5-tetrahydrodipicolinate. 2,3,4,5-Tetrahydrodipicolinate + NADP+ + H2O <=> (2S,4S)-4-Hydroxy-2,3,4,5-tetrahydrodipicolinate + NADPH + H+ (R04199, EC 1.17.1.8). Catalysed by 4-hydroxy-tetrahydrodipicolinate reductase: CDH04_01400.
2,3,4,5-Tetrahydrodipicolinate <=> N-Succinyl-2-L-amino-6-oxoheptanedioate. Succinyl-CoA + 2,3,4,5-Tetrahydrodipicolinate + H2O <=> CoA + N-Succinyl-2-L-amino-6-oxoheptanedioate (R04365, EC 2.3.1.117). Catalysed by 2,3,4,5-tetrahydropyridine-2,6-dicarboxylate N-succinyltransferase: CDH04_01390.
Chloroacetaldehyde <=> Chloroacetic acid. Chloroacetaldehyde + NAD+ + H2O <=> Chloroacetic acid + NADH + H+ (R05286, EC 1.2.1.3). Catalysed by aldehyde dehydrogenase (NAD+): CDH04_09380.
trans-3-Chloro-2-propene-1-ol <=> trans-3-Chloroallyl aldehyde. trans-3-Chloro-2-propene-1-ol + NAD+ <=> trans-3-Chloroallyl aldehyde + NADH + H+ (R05233, EC 1.1.1.1). Catalysed by S-(hydroxymethyl)glutathione dehydrogenase / alcohol dehydrogenase: CDH04_03565.
trans-3-Chloroallyl aldehyde <=> trans-3-Chloroacrylic acid. trans-3-Chloroallyl aldehyde + H2O <=> trans-3-Chloroacrylic acid + 2 H+ (R05237, EC 1.2.1.3). Catalysed by aldehyde dehydrogenase (NAD+): CDH04_09380.
cis-3-Chloro-2-propene-1-ol <=> cis-3-Chloroallyl aldehyde. cis-3-Chloro-2-propene-1-ol + NAD+ <=> cis-3-Chloroallyl aldehyde + NADH + H+ (R05234, EC 1.1.1.1). Catalysed by S-(hydroxymethyl)glutathione dehydrogenase / alcohol dehydrogenase: CDH04_03565.
cis-3-Chloroallyl aldehyde <=> cis-3-Chloroacrylic acid. cis-3-Chloroallyl aldehyde + H2O <=> cis-3-Chloroacrylic acid + 2 H+ (R05238, EC 1.2.1.3). Catalysed by aldehyde dehydrogenase (NAD+): CDH04_09380.
Benzoylacetyl-CoA <=> Benzoyl-CoA. Benzoylacetyl-CoA + CoA <=> Benzoyl-CoA + Acetyl-CoA (R05506, EC 2.3.1.16). Catalysed by acetyl-CoA acyltransferase: CDH04_02625.
D-Mannonate <=> 2-Dehydro-3-deoxy-D-gluconate. D-Mannonate <=> 2-Dehydro-3-deoxy-D-gluconate + H2O (R05606, EC 4.2.1.8). Catalysed by mannonate dehydratase: uxuA (CDH04_02140).
1-Hydroxymethylnaphthalene <=> 1-Naphthaldehyde. 1-Hydroxymethylnaphthalene + NAD+ <=> 1-Naphthaldehyde + NADH + H+ (R06917, EC 1.1.1.1). Catalysed by S-(hydroxymethyl)glutathione dehydrogenase / alcohol dehydrogenase: CDH04_03565.
(2-Naphthyl)methanol <=> 2-Naphthaldehyde. (2-Naphthyl)methanol + NAD+ <=> 2-Naphthaldehyde + NADH + H+ (R06927, EC 1.1.1.1). Catalysed by S-(hydroxymethyl)glutathione dehydrogenase / alcohol dehydrogenase: CDH04_03565.
Trinitrotoluene <=> 4-Hydroxylamino-2,6-dinitrotoluene. Trinitrotoluene + 2 NADPH + 2 H+ <=> 4-Hydroxylamino-2,6-dinitrotoluene + 2 NADP+ + H2O (R08014, EC 1.-.-.-). Catalysed by nitroreductase / dihydropteridine reductase: CDH04_00330.
Trinitrotoluene <=> 4-Hydroxylamino-2,6-dinitrotoluene. Trinitrotoluene + 2 NADH + 2 H+ <=> 4-Hydroxylamino-2,6-dinitrotoluene + 2 NAD+ + H2O (R08017, EC 1.-.-.-). Catalysed by nitroreductase / dihydropteridine reductase: CDH04_00330.
Trinitrotoluene <=> 2-Hydroxylamino-4,6-dinitrotoluene. Trinitrotoluene + 2 NADH + 2 H+ <=> 2-Hydroxylamino-4,6-dinitrotoluene + 2 NAD+ + H2O (R08042, EC 1.-.-.-). Catalysed by nitroreductase / dihydropteridine reductase: CDH04_00330.
3,24-Dioxocholest-4-en-26-oyl-CoA <=> 3-Oxochol-4-en-24-oyl-CoA. 3,24-Dioxocholest-4-en-26-oyl-CoA + CoA <=> 3-Oxochol-4-en-24-oyl-CoA + Propanoyl-CoA (R13467, EC 2.3.1.16). Catalysed by acetyl-CoA acyltransferase: CDH04_02625.
3,22-Dioxochol-4-en-24-oyl-CoA <=> 3-Oxopregnene-20-carboxyl-CoA. 3,22-Dioxochol-4-en-24-oyl-CoA + CoA <=> 3-Oxopregnene-20-carboxyl-CoA + Acetyl-CoA (R13471, EC 2.3.1.16). Catalysed by acetyl-CoA acyltransferase: CDH04_02625.
3-[(3aS,4S,5R,7aS)-5-Hydroxy-7a-methyl-1-oxooctahydro-1H-inden-4-yl]-3-oxopropanoyl-CoA <=> (3aS,4S,5R,7aS)-5-Hydroxy-7a-methyl-1-oxooctahydro-1H-indene-4-carboxyl-CoA + Acetyl-CoA. 3-[(3aS,4S,5R,7aS)-5-Hydroxy-7a-methyl-1-oxooctahydro-1H-inden-4-yl]-3-oxopropanoyl-CoA + CoA <=> (3aS,4S,5R,7aS)-5-Hydroxy-7a-methyl-1-oxooctahydro-1H-indene-4-carboxyl-CoA + Acetyl-CoA (R13479, EC 2.3.1.16). Catalysed by acetyl-CoA acyltransferase: CDH04_02625.
9-Carboxy-6-methyl-3,7-dioxononanoyl-CoA <=> 7-Carboxy-4-methyl-5-oxoheptanoyl-CoA. 9-Carboxy-6-methyl-3,7-dioxononanoyl-CoA + CoA <=> 7-Carboxy-4-methyl-5-oxoheptanoyl-CoA + Acetyl-CoA (R13483, EC 2.3.1.16). Catalysed by acetyl-CoA acyltransferase: CDH04_02625.

[Modules complete in this genome]
Pentose phosphate pathway, non-oxidative phase, fructose-6P => ribose-5P (M00007)
Phosphate acetyltransferase-acetate kinase pathway, acetyl-CoA => acetate (M00579)
CAM (Crassulacean acid metabolism), dark (M00168)

[Related pathways]
Glycolysis / Gluconeogenesis; Citrate cycle (TCA cycle); Pentose phosphate pathway; Fructose and mannose metabolism; Ascorbate and aldarate metabolism; Purine metabolism; Glycine, serine and threonine metabolism; Lysine biosynthesis; Lysine degradation; Tyrosine metabolism; Phenylalanine metabolism; Benzoate degradation; Inositol phosphate metabolism; Pyruvate metabolism; Chloroalkane and chloroalkene degradation; Naphthalene degradation; Glyoxylate and dicarboxylate metabolism; Nitrotoluene degradation; Methane metabolism; Carbon fixation by Calvin cycle; Other carbon fixation pathways; Vitamin B6 metabolism; Nicotinate and nicotinamide metabolism; Pinene, camphor and geraniol degradation; Nitrogen metabolism; Sulfur metabolism; Steroid degradation
